One subsystem of blankName (saracardoso/Metabolic_Models), a genome-scale metabolic model of Homo sapiens: 8 reactions and 40 genes.

- 2-acyl-1-alkyl-sn-glycero-3-phosphate + H2O => 1-alkyl-2-acylglycerol + Pi in the cytosol. MAR07598 (EC 3.1.3.4), encoded by PLPP1 or LPIN2 or PLPPR2 or PLPPR4 or PLPPR3 or LPIN3 or LPIN1 or PLPP2 or PLPP5 or PLPP3 or PLPP4. KEGG R04162; MetaNetX MNXR108700. Closed in the default model.
- 1-alkyl-2-acylglycerol + CDP-choline => 1-radyl-2-acyl-sn-glycero-3-phosphocholine + CMP + H+ in the cytosol. MAR07600 (EC 2.7.8.2), encoded by CHPT1 or CEPT1. KEGG R07389; MetaNetX MNXR95531. Closed in the default model.
- 1-radyl-2-acyl-sn-glycero-3-phosphocholine + H2O => 1-organyl-2-lyso-sn-glycero-3-phosphocholine + H+ + fatty acid pool in the cytosol. MAR07615 (EC 3.1.1.4), encoded by PLA2G10 or PLA2G3 or PLA2G4C or PLA2G4A or PLA2G2D or PLA2G12A or PLA2G5 or PLA2G12B or PLA2G2F or PLA2G4D or PLB1 or PLA2G4F or JMJD7-PLA2G4B or PLA2G1B or PLAAT3 or PLA2G6 or PLA2G2C or PLA2G4E or PLA2G2A or PLA2G2E or PLA2G4B. KEGG R07387; MetaNetX MNXR111044. Closed in the default model.
- 1-organyl-2-lyso-sn-glycero-3-phosphocholine + acyl-CoA pool => 1-radyl-2-acyl-sn-glycero-3-phosphocholine + CoA in the cytosol. MAR07614 (EC 2.3.1.23), encoded by LPCAT2 or LPCAT3 or LPCAT1 or LPCAT4. KEGG R03438; MetaNetX MNXR108170. Closed in the default model.
- 1-alkyl-2-acetyl-sn-glycerol + CDP-choline <=> 2-acetyl-1-alkyl-sn-glycero-3-phosphocholine + CMP + H+ in the cytosol. MAR07610 (EC 2.7.8.2), encoded by CHPT1 or CEPT1. KEGG R04321; MetaNetX MNXR108810.
- 2 H+ + 2 NADPH + acyl-CoA pool => CoA + 2 NADP+ + Hydroxy Alkyl Chain in the peroxisome. fatty acyl-CoA reduction, encoded by FAR2 or FAR1. MetaNetX MNXR112893.
- 1-(1-alkenyl)-sn-glycero-3-phosphoethanolamine + acyl-CoA pool => CoA + O-1-alk-1-enyl-2-acyl-sn-glycero-3-phosphoethanolamine in the cytosol. MAR07602 (EC 2.3.1.23), encoded by LPCAT2 or LPCAT3 or LPCAT1 or LPCAT4. KEGG R04413; MetaNetX MNXR108876. Closed in the default model.
- H2O + O-1-alk-1-enyl-2-acyl-sn-glycero-3-phosphoethanolamine => 1-(1-alkenyl)-sn-glycero-3-phosphoethanolamine + H+ + fatty acid pool in the cytosol. MAR07603 (EC 3.1.1.4), encoded by PLA2G10 or PLA2G3 or PLA2G4C or PLA2G4A or PLA2G2D or PLA2G12A or PLA2G5 or PLA2G12B or PLA2G2F or PLA2G4D or PLB1 or PLA2G4F or JMJD7-PLA2G4B or PLA2G1B or PLAAT3 or PLA2G6 or PLA2G2C or PLA2G4E or PLA2G2A or PLA2G2E or PLA2G4B. KEGG R07379; MetaNetX MNXR111036. Closed in the default model.

Genes: PLPP1, LPIN2, PLPPR2, PLPPR4, PLPPR3, LPIN3, LPIN1, PLPP2, PLPP5, PLPP3, PLPP4, CHPT1, CEPT1, LPCAT2, LPCAT3, LPCAT1, LPCAT4, PLA2G10, PLA2G3, PLA2G4C, PLA2G4A, PLA2G2D, PLA2G12A, PLA2G5, PLA2G12B, PLA2G2F, PLA2G4D, PLB1, PLA2G4F, JMJD7-PLA2G4B, PLA2G1B, PLAAT3, PLA2G6, PLA2G2C, PLA2G4E, PLA2G2A, PLA2G2E, PLA2G4B, FAR2, FAR1

Subsystem: Ether lipid metabolism